One subsystem of Enterobacter-Hormaechei (paromita98/RECONSTRUCTION-OF-GENOME-SCALE-METABOLIC-MODEL), a genome-scale metabolic model of Enterobacter hormaechei: 21 reactions and 5 genes.

1. Ethanol:NAD+ oxidoreductase, EC 1.1.1.1
   NAD + Ethanol <-> H+ + NADH + Acetaldehyde  (cytosol)
   Genes: NZ_CP035385_1_2650316_2652928 or NZ_CP035385_1_4024958_4026064

2. Glycerol:NAD+ oxidoreductase, EC 1.1.1.1
   NAD + Glycerol <-> H+ + NADH + D-Glyceraldehyde  (cytosol)
   Genes: NZ_CP035385_1_2650316_2652928 or NZ_CP035385_1_4016296_4017114 or NZ_CP035385_1_4024958_4026064

3. L-Leucine:2-oxoglutarate aminotransferase, EC 2.6.1.42
   2-Oxoglutarate + L-Leucine <-> L-Glutamate + 4MOP  (cytosol)

4. L-Valine:2-oxoglutarate aminotransferase, EC 2.6.1.42
   2-Oxoglutarate + L-Valine <-> L-Glutamate + 3-Methyl-2-oxobutanoate  (cytosol)

5. L-Isoleucine:2-oxoglutarate aminotransferase, EC 2.6.1.42
   2-Oxoglutarate + L-Isoleucine <-> L-Glutamate + 3MOP  (cytosol)

6. (3S)-3-Methyl-2-oxopentanoate carboxy-lyase, EC 4.1.1.72
   H+ + 3MOP -> CO2 + 2-Methylbutanal  (cytosol)
   Genes: NZ_CP035385_1_3354015_3352360

7. Retinol:NAD+ oxidoreductase, EC 1.1.1.1
   NAD + Retinol <-> H+ + NADH + Retinal  (cytosol)
   Genes: NZ_CP035385_1_2650316_2652928 or NZ_CP035385_1_4024958_4026064

8. Propane-1,3-diol:NAD+ 1-oxidoreductase, EC 1.1.1.1
   H+ + NADH + Propanal <-> NAD + Optal  (cytosol)
   Genes: NZ_CP035385_1_2650316_2652928 or NZ_CP035385_1_4024958_4026064 or NZ_CP035385_1_4749093_4750232

9. Phenylethylalcohol:NAD+ oxidoreductase, EC 1.1.1.1
   NAD + 2-phenylethanol <-> H+ + NADH + alpha-Tolualdehyde  (cytosol)
   Genes: NZ_CP035385_1_2650316_2652928 or NZ_CP035385_1_4024958_4026064

10. 4-Hydroxyphenylethanol:NAD+ oxidoreductase, EC 1.1.1.1
   NAD + Tyrosol <-> H+ + NADH + 4-Hydroxyphenylacetaldehyde  (cytosol)
   Genes: NZ_CP035385_1_2650316_2652928 or NZ_CP035385_1_4024958_4026064

11. rxn03282, EC 1.1.1.1
   NAD + 5beta-Cholestane-3alpha,7alpha,26-triol <-> H+ + NADH + 3alpha,7alpha-Dihydroxy-5beta-cholestan-26-al  (cytosol)
   Genes: NZ_CP035385_1_2650316_2652928 or NZ_CP035385_1_4024958_4026064

12. 3,4-Dihydroxyphenylethyleneglycol:NAD+ oxidoreductase, EC 1.1.1.1
   NAD + 3,4-Dihydroxyphenylethyleneglycol <-> H+ + NADH + 3,4-Dihydroxymandelaldehyde  (cytosol)
   Genes: NZ_CP035385_1_2650316_2652928 or NZ_CP035385_1_4024958_4026064

13. 3-Methylbutanol:NAD(P) oxidoreductase, EC 1.1.1.1
   NAD + Isoamyl alcohol <-> H+ + NADH + 3-Methylbutanal  (cytosol)
   Genes: NZ_CP035385_1_2650316_2652928 or NZ_CP035385_1_4024958_4026064

14. 1-hydroxymethylnaphthalene:NAD+ oxidoreductase, EC 1.1.1.1
   NAD + 1-Naphthalenemethanol <-> H+ + NADH + 1-Naphthaldehyde  (cytosol)
   Genes: NZ_CP035385_1_2650316_2652928 or NZ_CP035385_1_4024958_4026064

15. (2-naphthyl)methanol:NAD+ oxidoreductase, EC 1.1.1.1
   NAD + (2-Naphthyl)methanol <-> H+ + NADH + 2-Naphthaldehyde  (cytosol)
   Genes: NZ_CP035385_1_2650316_2652928 or NZ_CP035385_1_4024958_4026064

16. Trichloroethanol:NAD+ oxidoreductase, EC 1.1.1.1
   H+ + NADH + Chloral hydrate -> H2O + NAD + Trichloroethanol  (cytosol)
   Genes: NZ_CP035385_1_2650316_2652928 or NZ_CP035385_1_4024958_4026064

17. alcophosphamide:NAD+ oxidoreductase, EC 1.1.1.1
   H+ + NADH + Aldophosphamide <-> NAD + Alcophosphamide  (cytosol)
   Genes: NZ_CP035385_1_2650316_2652928 or NZ_CP035385_1_4024958_4026064

18. 2-phenyl-1,3-propanediol monocarbamate:NAD+ oxidoreductase, EC 1.1.1.1
   NAD + 2-Phenyl-1,3-propanediol monocarbamate <-> H+ + NADH + 3-Carbamoyl-2-phenylpropionaldehyde  (cytosol)
   Genes: NZ_CP035385_1_2650316_2652928 or NZ_CP035385_1_4024958_4026064

19. 4-hydroxy-5-phenyltetrahydro-1,3-oxazin-2-one:NAD+ oxidoreductase, EC 1.1.1.1
   NAD + 4-Hydroxy-5-phenyltetrahydro-1,3-oxazin-2-one <-> H+ + NADH + 5-Phenyl-1,3-oxazinane-2,4-dione  (cytosol)
   Genes: NZ_CP035385_1_2650316_2652928 or NZ_CP035385_1_4024958_4026064

20. trans-3-Chloro-2-propene-1-ol:NAD+ oxidoreductase, EC 1.1.1.1
   NAD + trans-3-Chloro-2-propene-1-ol <-> H+ + NADH + 3-Chloroallyl aldehyde  (cytosol)
   Genes: NZ_CP035385_1_2650316_2652928 or NZ_CP035385_1_4024958_4026064

21. cis-3-Chloro-2-propene-1-ol:NAD+ oxidoreductase, EC 1.1.1.1
   NAD + cis-3-Chloro-2-propene-1-ol <-> H+ + NADH + cis-3-Chloroallyl aldehyde  (cytosol)
   Genes: NZ_CP035385_1_2650316_2652928 or NZ_CP035385_1_4024958_4026064

Subsystem: L-isoleucine degradation II